One subsystem of Path2Models BMID000000141836, a genome-scale metabolic model of Bacillus subtilis (strain 168): 2 reactions and 3 genes.
The model assigns no subsystems; reactions are grouped by the KEGG pathway of their KEGG reaction, so a group may be only a fragment of its pathway. Arrows are two-way because the pipeline did not curate directions.

reaction | equation | compartment | EC | gene rule | PMID
L-tyrosine:2-oxoglutarate aminotransferase | 2-oxoglutarate + L-tyrosine zwitterion ⇌ 3-(4-hydroxyphenyl)pyruvate + L-glutamate | intracellular | 2.6.1.1, 2.6.1.5, 2.6.1.57, 2.6.1.9 | yhdR or aspB or hisC | -
L-Tyrosine:oxygen oxidoreductase (deaminating) | H(+) + H2O + dioxygen + L-tyrosine zwitterion ⇌ H(+) + NH4(+) + 3-(4-hydroxyphenyl)pyruvate + hydrogen peroxide | intracellular | 1.4.3.2 | yhdR or aspB or hisC | -

Genes: yhdR, aspB, hisC

Subsystem: Isoquinoline alkaloid biosynthesis